One subsystem of Veillonella_dispar (ChildrenGutMicrobialGEMs), a genome-scale metabolic model of Veillonella dispar: 6 reactions.

reaction | equation | compartment | EC | gene rule | PMID
ATP:4-amino-5-hydroxymethyl-2-methylpyrimidine 5-phosphotransferase | ATP + Toxopyrimidine <-> ADP + 4-Amino-5-phosphomethyl-2-methylpyrimidine | cytosol | 2.7.1.49 | - | -
ATP:4-amino-2-methyl-5-phosphomethylpyrimidine phosphotransferase | ATP + 4-Amino-5-phosphomethyl-2-methylpyrimidine <-> ADP + 4-Amino-2-methyl-5-diphosphomethylpyrimidine | cytosol | 2.7.4.7 | - | -
2-Methyl-4-amino-5-hydroxymethylpyrimidine-diphosphate:4-methyl-5- | H+ + 4-Methyl-5--2-phosphoethyl-thiazole + 4-Amino-2-methyl-5-diphosphomethylpyrimidine <-> PPi + Thiamine phosphate | cytosol | 2.5.1.3 | - | -
ATP:thiamin-phosphate phosphotransferase | ATP + Thiamine phosphate <-> ADP + TPP | cytosol | 2.7.4.16 | - | -
ATP:4-methyl-5-(2-hydroxyethyl)-thiazole 2-phosphotransferase | ATP + 4-Methyl-5--2-hydroxyethyl-thiazole <-> ADP + 4-Methyl-5--2-phosphoethyl-thiazole | cytosol | 2.7.1.50 | - | -
1-Deoxy-D-xylulose-5-phosphate pyruvate-lyase (carboxylating) | H+ + Glyceraldehyde3-phosphate + Pyruvate -> CO2 + 1-deoxy-D-xylulose5-phosphate | cytosol | 2.2.1.7 | unknown gene | -

Subsystem: Thiamine metabolism